Sesquiterpenoid and triterpenoid biosynthesis - Streptomyces sp. SAT1
KEGG pathway strt00909
Organism: Streptomyces sp. SAT1 (Prokaryotes > Bacteria > Actinomycetota > Streptomyces)
Derived from the reference map by orthology, which does not show that the pathway is active here.
Class: Metabolism > Metabolism of terpenoids and polyketides

Sesquiterpenoids (C15 terpenoids) are a group of terpenoids consisting of three isoprene units. They are derive from farnesyl diphosphate (FPP) and can be cyclized to produce various skeletal structures. Sesquiterpenoid biosynthesis begins with the loss of diphosphate from FPP under the action of sesquiterpene synthesis enzymes, generating an allylic cation that is highly susceptible to intramolecular attacks. Cyclization of the farnesyl cation may take place onto either of the remaining double bonds with the result that 6-, 10-, or 11-membered rings may be formed. Many sesquiterpenoids have been isolated from plants, fungi, marine organisms, and Streptomyces species. This map shows a few examples of acyclic and cyclic sesquiterpenoids.

## Reactions
Squalene <=> Diploptene (R07322, EC 5.4.99.17). Catalysed by squalene-hopene/tetraprenyl-beta-curcumene cyclase: A8713_27345, A8713_30300.
Squalene => Diplopterol. Squalene + H2O <=> Diplopterol (R07323, EC 4.2.1.129). Catalysed by squalene-hopene/tetraprenyl-beta-curcumene cyclase: A8713_27345, A8713_30300.
trans,trans-Farnesyl diphosphate => (1E,4S,5E,7R)-Germacra-1(10),5-dien-11-ol. trans,trans-Farnesyl diphosphate + H2O <=> (1E,4S,5E,7R)-Germacra-1(10),5-dien-11-ol + Diphosphate (R07647, EC 4.2.3.22). Catalysed by germacradienol/geosmin synthase: A8713_25265.
(1E,4S,5E,7R)-Germacra-1(10),5-dien-11-ol => Geosmin. (1E,4S,5E,7R)-Germacra-1(10),5-dien-11-ol + H2O <=> Geosmin + Acetone (R09487, EC 4.1.99.16). Catalysed by germacradienol/geosmin synthase: A8713_25265.
trans,trans-Farnesyl diphosphate => (-)-Germacrene D. trans,trans-Farnesyl diphosphate <=> (-)-Germacrene D + Diphosphate (R07648, EC 4.2.3.75). Catalysed by germacradienol/geosmin synthase: A8713_25265.
trans,trans-Farnesyl diphosphate => (+)-epi-Isozizaene. trans,trans-Farnesyl diphosphate <=> (+)-epi-Isozizaene + Diphosphate (R07830, EC 4.2.3.37). Catalysed by epi-isozizaene synthase: A8713_21090.
(+)-epi-Isozizaene => (5S)-Albaflavenol. (+)-epi-Isozizaene + 2 Reduced [2Fe-2S] ferredoxin + 2 H+ + Oxygen <=> (5S)-Albaflavenol + 2 Oxidized [2Fe-2S] ferredoxin + H2O (R08851, EC 1.14.15.39). Catalysed by epi-isozizaene 5-monooxygenase / beta-farnesene synthase: A8713_21095.
(5S)-Albaflavenol => Albaflavenone. (5S)-Albaflavenol + 2 Reduced [2Fe-2S] ferredoxin + 2 H+ + Oxygen <=> Albaflavenone + 2 Oxidized [2Fe-2S] ferredoxin + 2 H2O (R08852, EC 1.14.15.39). Catalysed by epi-isozizaene 5-monooxygenase / beta-farnesene synthase: A8713_21095.
(5S)-Albaflavenol => Albaflavenone. (5R)-Albaflavenol + 2 Reduced [2Fe-2S] ferredoxin + 2 H+ + Oxygen <=> Albaflavenone + 2 Oxidized [2Fe-2S] ferredoxin + 2 H2O (R08854, EC 1.14.15.39). Catalysed by epi-isozizaene 5-monooxygenase / beta-farnesene synthase: A8713_21095.
(+)-epi-Isozizaene => (5S)-Albaflavenol. (+)-epi-Isozizaene + 2 Reduced [2Fe-2S] ferredoxin + 2 H+ + Oxygen <=> (5R)-Albaflavenol + 2 Oxidized [2Fe-2S] ferredoxin + H2O (R08853, EC 1.14.15.39). Catalysed by epi-isozizaene 5-monooxygenase / beta-farnesene synthase: A8713_21095.
trans,trans-Farnesyl diphosphate => beta-Farnesene. trans,trans-Farnesyl diphosphate <=> beta-Farnesene + Diphosphate (R08695, EC 4.2.3.47). Catalysed by epi-isozizaene 5-monooxygenase / beta-farnesene synthase: A8713_21095.

## Compounds on the reference map, across all species
trans,trans-Farnesyl diphosphate; Squalene; (S)-2,3-Epoxysqualene; (2E,6E)-Farnesol; Pentalenene; Trichodiene; Aristolochene; (2Z,6E)-Farnesol; Presqualene diphosphate; 2-trans,6-trans-Farnesal; PR-toxin; Nivalenol; Tetrahymanol; Diplopterol; Diploptene; delta-Cadinene; Gossypol; alpha-Amyrin; beta-Amyrin; Lupeol; Taraxerol; Costunolide; Capsidiol; beta-Caryophyllene; alpha-Farnesene; beta-Farnesene; Germacrene B; Humulene; Longifolene; Nerolidol; beta-Selinene; Solavetivone; Vetispiradiene; Amorpha-4,11-diene; (+)-Germacrene A; (-)-Germacrene D; (1E,4S,5E,7R)-Germacra-1(10),5-dien-11-ol; (+)-epi-Isozizaene; Geosmin; (S)-beta-Bisabolene; gamma-Bisabolene; gamma-Humulene; (+)-Valencene; (5S)-Albaflavenol; Albaflavenone; (5R)-Albaflavenol; 8-epi-Cedrol; Germacra-1(10),4,11(13)-trien-12-ol; Germacrene A acid; 5-Epiaristolochene; Solavetivol; 24-Hydroxy-beta-amyrin; (+)-alpha-Santalene; (+)-alpha-Barbatene; (+)-delta-Selinene; (3R,6E)-Nerolidol; Germacrene C; (E)-gamma-Bisabolene; (E)-alpha-Bisabolene; (S)-beta-Macrocarpene; cis-Muurola-3,5-diene; Patchoulol; Isomultiflorenol; Cucurbitadienol; Protostadienol; Arabidiol; Dammarenediol-II; Thalianol; Germanicol; Dammara-20,24-diene; Camelliol C; Lupan-3beta,20-diol; (+)-beta-Chamigrene; Parkeol; Pentalen-13-al; (+)-beta-Caryophyllene; (+)-Caryolan-1-ol; 7-epi-alpha-Selinene; 5-epi-alpha-Selinene; Avermitilol; Achilleol B; alpha-seco-Amyrin; Marneral; beta-seco-Amyrin; Tirucalla-7,24-dien-3beta-ol; Baruol; (E)-2-epi-beta-Caryophyllene; (+)-epi-alpha-Bisabolol; (+)-Thujopsene

## Related pathways
Terpenoid backbone biosynthesis
